Path2Models BMID000000142355: D-Glutamine and D-glutamate metabolism
Organism: Faecalibacterium prausnitzii SL3/3
6 reactions and 10 genes.
The model assigns no subsystems; reactions are grouped by the KEGG pathway of their KEGG reaction, so a group may be only a fragment of its pathway. Arrows are two-way because the pipeline did not curate directions.

1. UDP-N-acetylmuramoyl-L-alanine:D-glutamate ligase(ADP-forming), EC 6.3.2.9
   H(+) + ADP + phosphate + UDP-N-acetylmuramoyl-L-alanyl-D-glutamate(4-) <=> UDP-N-acetylmuramoyl-L-alaninate(3-) + ATP + D-glutamate  (intracellular)
   Genes: FPR_29440

2. glutamate racemase, EC 5.1.1.3
   L-glutamate <=> D-glutamate  (intracellular)
   Genes: FPR_16570

3. UDP-N-acetylmuramate:L-alanine ligase (ADP-forming), EC 6.3.2.8
   H(+) + UDP-N-acetylmuramoyl-L-alaninate(3-) + ADP + phosphate <=> ATP + L-alanine zwitterion + UDP-N-acetyl-alpha-D-muramate  (intracellular)
   Genes: FPR_13640

4. L-Glutamine amidohydrolase, EC 1.4.1.13, 1.4.7.1, 3.5.1.2, 3.5.1.38, 4.3.3.6, 6.3.5.4, 6.3.5.5
   H2O + L-glutamine zwitterion <=> NH4(+) + L-glutamate  (intracellular)
   Genes: FPR_29000 or FPR_29010

5. L-Glutamate:NADP+ oxidoreductase (deaminating), EC 1.4.1.13, 1.4.1.2, 1.4.1.3, 1.4.1.4
   H2O + NADP(+) + L-glutamate <=> H(+) + NH4(+) + 2-oxoglutarate + NADPH  (intracellular)
   Genes: FPR_21390 or FPR_00970 or FPR_13720 or FPR_21350 or FPR_24470

6. L-glutamate:NAD+ oxidoreductase (deaminating), EC 1.4.1.2, 1.4.1.3, 1.4.1.4
   H2O + NAD(+) + L-glutamate <=> H(+) + NADH(2-) + NH4(+) + 2-oxoglutarate  (intracellular)
   Genes: FPR_21390 or FPR_00970 or FPR_13720 or FPR_21350 or FPR_24470